Biosynthesis of secondary metabolites - Protobothrops mucrosquamatus (Taiwan habu) (part 3 of 3)
KEGG pathway pmur01110
Organism: Protobothrops mucrosquamatus (Taiwan habu) (Eukaryotes > Animals > Reptiles > Squamata)
Derived from the reference map by orthology, which does not show that the pathway is active here.

[Further reactions]
* Glutaryl-CoA <=> Crotonoyl-CoA. Glutaryl-CoA + Electron-transferring flavoprotein <=> Crotonoyl-CoA + Reduced electron-transferring flavoprotein + CO2 (R02488, EC 1.3.8.6). Catalysed by glutaryl-CoA dehydrogenase: GCDH (107285127).
* L-2-Aminoadipate 6-semialdehyde <=> N6-(L-1,3-Dicarboxypropyl)-L-lysine. N6-(L-1,3-Dicarboxypropyl)-L-lysine + NAD+ + H2O <=> L-Glutamate + L-2-Aminoadipate 6-semialdehyde + NADH + H+ (R02313, EC 1.5.1.9). Catalysed by alpha-aminoadipic semialdehyde synthase: AASS (107293701).
* N6-(L-1,3-Dicarboxypropyl)-L-lysine <=> L-Lysine. N6-(L-1,3-Dicarboxypropyl)-L-lysine + NADP+ + H2O <=> L-Lysine + 2-Oxoglutarate + NADPH + H+ (R00716, EC 1.5.1.8). Catalysed by alpha-aminoadipic semialdehyde synthase: AASS.
* L-2-Aminoadipate <=> L-2-Aminoadipate 6-semialdehyde. L-2-Aminoadipate 6-semialdehyde + NAD+ + H2O <=> L-2-Aminoadipate + NADH + H+ (R03102, EC 1.2.1.31). Catalysed by aldehyde dehydrogenase family 7 member A1: ALDH7A1.
* L-2-Aminoadipate <=> L-2-Aminoadipate 6-semialdehyde. L-2-Aminoadipate 6-semialdehyde + NADP+ + H2O <=> L-2-Aminoadipate + NADPH + H+ (R03103, EC 1.2.1.31). Catalysed by aldehyde dehydrogenase family 7 member A1: ALDH7A1.
* Cephalosporin C <=> (7R)-7-(5-Carboxy-5-oxopentanoyl)aminocephalosporinate. Cephalosporin C + H2O + Oxygen <=> (7R)-7-(5-Carboxy-5-oxopentanoyl)aminocephalosporinate + Ammonia + Hydrogen peroxide (R07400, EC 1.4.3.3). Catalysed by D-amino-acid oxidase: DAO (107287290).
* S-Adenosyl-L-methionine <=> S-Adenosylmethioninamine. S-Adenosyl-L-methionine + H+ <=> S-Adenosylmethioninamine + CO2 (R00178, EC 4.1.1.50). Catalysed by S-adenosylmethionine decarboxylase: AMD1 (107287167).
* L-Arginine <=> Urea + L-Ornithine. L-Arginine + H2O <=> L-Ornithine + Urea (R00551, EC 3.5.3.1). Catalysed by arginase: ARG2 (107285839).
* L-Arginine <=> L-Citrulline. 2 L-Arginine + 4 Oxygen + 3 NADPH + 3 H+ <=> 2 Nitric oxide + 2 L-Citrulline + 3 NADP+ + 4 H2O (R00557, EC 1.14.13.39). Catalysed by nitric-oxide synthase, brain: NOS1 (107295430); nitric-oxide synthase, inducible: NOS2 (107296204).
* L-Arginine <=> Agmatine. L-Arginine <=> Agmatine + CO2 (R00566, EC 4.1.1.19). Catalysed by arginine decarboxylase: AZIN2 (107283740).
* Propanoyl-CoA <=> (S)-Methylmalonyl-CoA. ATP + Propanoyl-CoA + HCO3- <=> ADP + Orthophosphate + (S)-Methylmalonyl-CoA (R01859, EC 6.4.1.3). Catalysed by propionyl-CoA carboxylase alpha subunit: PCCA (107298587); propionyl-CoA carboxylase beta subunit: PCCB (107285889).
* Isocitrate <=> 2-Oxoglutarate. Isocitrate + NAD+ <=> 2-Oxoglutarate + CO2 + NADH + H+ (R00709, EC 1.1.1.41). Catalysed by isocitrate dehydrogenase (NAD+): IDH3G (107286701), IDH3B (107295861), 107299574, 107299575.
* Isocitrate <=> Oxalosuccinate. Isocitrate + NADP+ <=> Oxalosuccinate + NADPH + H+ (R01899, EC 1.1.1.42). Catalysed by isocitrate dehydrogenase: IDH2 (107283925), IDH1 (107286154), 107300843.
* Oxalosuccinate <=> 2-Oxoglutarate. Oxalosuccinate <=> 2-Oxoglutarate + CO2 (R00268, EC 1.1.1.42). Catalysed by isocitrate dehydrogenase: IDH2, IDH1, 107300843.
* (S)-Malate <=> Fumarate. (S)-Malate <=> Fumarate + H2O (R01082, EC 4.2.1.2). Catalysed by fumarate hydratase, class II: FH (107289409).
* D-Glucose 1-phosphate <=> alpha-D-Glucose 6-phosphate (R00959, EC 5.4.2.2). Catalysed by phosphoglucomutase: PGM1 (107287077); phosphoglucomutase / phosphopentomutase: 107297471, 107298383.
* alpha-D-Glucose 6-phosphate <=> beta-D-Glucose 6-phosphate (R02739, EC 5.3.1.9). Catalysed by glucose-6-phosphate isomerase: GPI (107284083).
* beta-D-Glucose 6-phosphate <=> D-Glucono-1,5-lactone 6-phosphate. beta-D-Glucose 6-phosphate + NADP+ <=> D-Glucono-1,5-lactone 6-phosphate + NADPH + H+ (R02736, EC 1.1.1.363, 1.1.1.49). Catalysed by glucose-6-phosphate 1-dehydrogenase: G6PD (107284207); hexose-6-phosphate dehydrogenase: H6PD (107292353).
* D-Glucono-1,5-lactone 6-phosphate <=> 6-Phospho-D-gluconate. D-Glucono-1,5-lactone 6-phosphate + H2O <=> 6-Phospho-D-gluconate (R02035, EC 3.1.1.31). Catalysed by 6-phosphogluconolactonase: PGLS (107287236); hexose-6-phosphate dehydrogenase: H6PD.
* 6-Phospho-D-gluconate <=> D-Ribulose 5-phosphate. 6-Phospho-D-gluconate + NADP+ <=> D-Ribulose 5-phosphate + CO2 + NADPH + H+ (R01528, EC 1.1.1.44). Catalysed by 6-phosphogluconate dehydrogenase: PGD (107292356).
* 6-Phospho-D-gluconate <=> D-Ribulose 5-phosphate. 6-Phospho-D-gluconate + NAD+ <=> D-Ribulose 5-phosphate + CO2 + NADH + H+ (R10221, EC 1.1.1.343). Catalysed by 6-phosphogluconate dehydrogenase: PGD.
* beta-D-Glucose 6-phosphate <=> D-Glucono-1,5-lactone 6-phosphate. beta-D-Glucose 6-phosphate + NAD+ <=> D-Glucono-1,5-lactone 6-phosphate + NADH + H+ (R10907, EC 1.1.1.363). Catalysed by glucose-6-phosphate 1-dehydrogenase: G6PD.
* alpha-D-Glucose 6-phosphate <=> beta-D-Fructose 6-phosphate (R02740, EC 5.3.1.9). Catalysed by glucose-6-phosphate isomerase: GPI.
* alpha-D-Glucose 6-phosphate <=> D-Fructose 6-phosphate (R13199, EC 5.3.1.9). Catalysed by glucose-6-phosphate isomerase: GPI.
* D-Glucose 1-phosphate <=> D-Glucose 6-phosphate (R08639, EC 5.4.2.2). Catalysed by phosphoglucomutase: PGM1.
* D-Glucose 6-phosphate <=> D-Glucose. ATP + D-Glucose <=> ADP + D-Glucose 6-phosphate (R00299, EC 2.7.1.1, 2.7.1.2). Catalysed by hexokinase: 107283257, 107291532, HK1 (107293789), HKDC1 (107293790); glucokinase: GCK (107286239).
* D-Glucono-1,5-lactone <=> D-Gluconic acid. D-Glucono-1,5-lactone + H2O <=> D-Gluconic acid (R01519, EC 3.1.1.17). Catalysed by gluconolactonase: RGN (107284253).
* D-Gluconic acid <=> 6-Phospho-D-gluconate. ATP + D-Gluconic acid <=> ADP + 6-Phospho-D-gluconate (R01737, EC 2.7.1.12). Catalysed by gluconokinase: IDNK (107284447).
* D-Glucose 6-phosphate <=> D-Glucose. D-Glucose 6-phosphate + H2O <=> D-Glucose + Orthophosphate (R00303, EC 3.1.3.9). Catalysed by glucose-6-phosphatase: G6PC3 (107282655), 107285920, 107285935.
* D-Glucose 6-phosphate <=> D-Fructose 6-phosphate (R00771, EC 5.3.1.9). Catalysed by glucose-6-phosphate isomerase: GPI.
* D-Glucose 6-phosphate <=> 1D-myo-Inositol 3-phosphate (R07324, EC 5.5.1.4). Catalysed by myo-inositol-1-phosphate synthase: ISYNA1 (107282285).
* 1D-myo-Inositol 3-phosphate <=> myo-Inositol. 1D-myo-Inositol 3-phosphate + H2O <=> myo-Inositol + Orthophosphate (R01187, EC 3.1.3.25). Catalysed by myo-inositol-1(or 4)-monophosphatase: IMPA2 (107294909), 107301493, IMPA1 (107302905).
* Starch <=> D-Glucose 1-phosphate. Starch + Orthophosphate <=> Amylose + D-Glucose 1-phosphate (R02111, EC 2.4.1.1). Catalysed by glycogen phosphorylase: PYGB (107284101), PYGM (107293229), 107293424; glycogen debranching enzyme: AGL (107290193).
* Starch <=> Maltose + Dextrin. Starch <=> Dextrin + Maltose (R02112, EC 3.2.1.1). Catalysed by alpha-amylase: 107292302, 107292303.
* Maltodextrin <=> Maltose. Maltodextrin + H2O <=> Maltose (R11262, EC 3.2.1.1). Catalysed by alpha-amylase: 107292302, 107292303.
* alpha,alpha-Trehalose <=> D-Glucose. alpha,alpha-Trehalose + H2O <=> 2 D-Glucose (R00010, EC 3.2.1.28). Catalysed by alpha,alpha-trehalase: TREH (107284801).
* Succinate <=> Succinyl-CoA. GTP + Succinate + CoA <=> GDP + Orthophosphate + Succinyl-CoA (R00432, EC 6.2.1.4). Catalysed by succinyl-CoA synthetase alpha subunit: SUCLG1 (107297993); succinyl-CoA synthetase beta subunit: 107291671.
* Succinate <=> Succinyl-CoA. ITP + Succinate + CoA <=> IDP + Orthophosphate + Succinyl-CoA (R00727, EC 6.2.1.4). Catalysed by succinyl-CoA synthetase alpha subunit: SUCLG1; succinyl-CoA synthetase beta subunit: 107291671.
* Succinate <=> Fumarate. Quinone + Succinate <=> Hydroquinone + Fumarate (R02164, EC 1.3.5.1). Catalysed by succinate dehydrogenase (ubiquinone) flavoprotein subunit: SDHA (107289374); succinate dehydrogenase (ubiquinone) iron-sulfur subunit: SDHB (107297006); succinate dehydrogenase (ubiquinone) cytochrome b560 subunit: SDHC (107292424); succinate dehydrogenase (ubiquinone) membrane anchor subunit: SDHD (107284502).
* L-Threonine <=> 2-Oxobutanoate. L-Threonine <=> 2-Oxobutanoate + Ammonia (R00996, EC 4.3.1.19). Catalysed by threonine dehydratase: 107297764; L-serine/L-threonine ammonia-lyase: SDSL, 107298898.
* Fe-coproporphyrin III <=> Coproporphyrin III. Fe-coproporphyrin III + 2 H+ <=> Coproporphyrin III + Fe2+ (R11329, EC 4.99.1.9). Catalysed by protoporphyrin/coproporphyrin ferrochelatase: FECH.
* Aminofructose 6-phosphate <=> Iminoerythrose 4-phosphate. Aminofructose 6-phosphate + D-Ribose 5-phosphate <=> Iminoerythrose 4-phosphate + Sedoheptulose 7-phosphate (R06590, EC 2.2.1.1). Catalysed by transketolase: TKTL1, TKT.
* Cadaverine <=> 5-Aminopentanal. Cadaverine + H2O + Oxygen <=> 5-Aminopentanal + Ammonia + Hydrogen peroxide (R06740, EC 1.4.3.21). Catalysed by primary-amine oxidase: 107285918, 107285919, 107288045, 107288048, 107288056.
* AMP <=> ADP. ADP + H2O <=> AMP + Orthophosphate (R00122, EC 3.6.1.5). Catalysed by apyrase: ENTPD1, ENTPD3, ENTPD8.
* AMP <=> ADP. ATP + AMP <=> 2 ADP (R00127, EC 2.7.4.3). Catalysed by adenylate kinase: AK2 (107283739), 107289205, AK4 (107294341), AK5 (107295815); adenylate kinase: AK6 (107289750); adenylate/nucleoside-diphosphate kinase: AK9.
* AMP <=> IMP. AMP + H2O <=> IMP + Ammonia (R00181, EC 3.5.4.6). Catalysed by AMP deaminase: AMPD1 (107284051), AMPD3 (107292138), AMPD2 (107292613).
* IMP <=> 1-(5'-Phosphoribosyl)-5-formamido-4-imidazolecarboxamide. IMP + H2O <=> 1-(5'-Phosphoribosyl)-5-formamido-4-imidazolecarboxamide (R01127, EC 3.5.4.10). Catalysed by phosphoribosylaminoimidazolecarboxamide formyltransferase / IMP cyclohydrolase: ATIC (107292555).
* IMP <=> Xanthosine 5'-phosphate. IMP + NAD+ + H2O <=> Xanthosine 5'-phosphate + NADH + H+ (R01130, EC 1.1.1.205). Catalysed by IMP dehydrogenase: IMPDH1 (107289215), IMPDH2 (107292776).
* Xanthosine 5'-phosphate <=> Xanthine. Xanthosine 5'-phosphate + Diphosphate <=> Xanthine + 5-Phospho-alpha-D-ribose 1-diphosphate (R02142, EC 2.4.2.8). Catalysed by hypoxanthine phosphoribosyltransferase: HPRT1 (107303224).
* Xanthosine 5'-phosphate <=> Xanthosine. Xanthosine 5'-phosphate + H2O <=> Xanthosine + Orthophosphate (R02719, EC 3.1.3.5). Catalysed by 5'-nucleotidase: NT5DC4 (107283250), NT5C1A (107283743), 107284925, NT5C (107286649), NT5M (107289133), 107290777, NT5C2 (107290848); 5'-nucleotidase: NT5E (107284752).
* Xanthosine <=> Xanthine. Xanthosine + Orthophosphate <=> Xanthine + alpha-D-Ribose 1-phosphate (R02297, EC 2.4.2.1). Catalysed by purine-nucleoside phosphorylase: PNP (107292320).
* AMP <=> ADP. Nucleoside triphosphate + AMP <=> NDP + ADP (R00333, EC 2.7.4.10). Catalysed by nucleoside-triphosphate--adenylate kinase: AK3 (107291614), 107300219.
* L-Asparagine <=> L-Aspartate. L-Asparagine + H2O <=> L-Aspartate + Ammonia (R00485, EC 3.5.1.1). Catalysed by L-asparaginase / beta-aspartyl-peptidase: ASRGL1 (107288127).
* Sulfate <=> Adenylyl sulfate. ATP + Sulfate <=> Diphosphate + Adenylyl sulfate (R00529, EC 2.7.7.4). Catalysed by 3'-phosphoadenosine 5'-phosphosulfate synthase: PAPSS1 (107282465), PAPSS2 (107285109).
* L-Asparagine <=> L-Aspartate. ATP + L-Aspartate + L-Glutamine + H2O <=> AMP + Diphosphate + L-Asparagine + L-Glutamate (R00578, EC 6.3.5.4). Catalysed by asparagine synthase (glutamine-hydrolysing): ASNS (107283656).
* N-Acetylornithine <=> L-Ornithine. N-Acetylornithine + H2O <=> Acetate + L-Ornithine (R00669, EC 3.5.1.14). Catalysed by aminoacylase: ACY1 (107291116).
* (S)-Lactate <=> Pyruvate. (S)-Lactate + NAD+ <=> Pyruvate + NADH + H+ (R00703, EC 1.1.1.27). Catalysed by L-lactate dehydrogenase: 107290711, LDHB (107297854).
* Ethanol <=> Acetaldehyde. Ethanol + NADP+ <=> Acetaldehyde + NADPH + H+ (R00746, EC 1.1.1.2). Catalysed by alcohol dehydrogenase (NADP+): AKR1A1 (107283429).
* Ethanol <=> Acetaldehyde. Ethanol + NAD+ <=> Acetaldehyde + NADH + H+ (R00754, EC 1.1.1.1). Catalysed by S-(hydroxymethyl)glutathione dehydrogenase / alcohol dehydrogenase: 107288759; alcohol dehydrogenase 1/7: 107288760, 107288761, 107288762, 107288763.
* 5-Phosphoribosylamine <=> 5-Phospho-alpha-D-ribose 1-diphosphate. 5-Phosphoribosylamine + Diphosphate + L-Glutamate <=> L-Glutamine + 5-Phospho-alpha-D-ribose 1-diphosphate + H2O (R01072, EC 2.4.2.14). Catalysed by amidophosphoribosyltransferase: PPAT (107297222).
* L-Leucine <=> 4-Methyl-2-oxopentanoate. L-Leucine + 2-Oxoglutarate <=> 4-Methyl-2-oxopentanoate + L-Glutamate (R01090, EC 2.6.1.42). Catalysed by branched-chain amino acid aminotransferase: BCAT2, BCAT1, 107298638.
* Butanoyl-CoA <=> Crotonoyl-CoA. Butanoyl-CoA + FAD <=> FADH2 + Crotonoyl-CoA (R01175, EC 1.3.3.6, 1.3.8.1, 1.3.8.7). Catalysed by acyl-CoA oxidase: ACOX1, ACOX3; butyryl-CoA dehydrogenase: ACADS (107293846); acyl-CoA dehydrogenase: ACADM (107285068); short-chain 2-methylacyl-CoA dehydrogenase: ACADSB (107285940).
* alpha-D-Glucose <=> beta-D-Glucose (R01602, EC 5.1.3.3). Catalysed by aldose 1-epimerase: GALM (107291905).
* beta-D-Glucose <=> beta-D-Glucose 6-phosphate. ATP + beta-D-Glucose <=> ADP + beta-D-Glucose 6-phosphate (R01600, EC 2.7.1.1, 2.7.1.2). Catalysed by hexokinase: 107283257, 107291532, HK1, HKDC1; glucokinase: GCK.
* beta-D-Glucose <=> beta-D-Glucose 6-phosphate. beta-D-Glucose + ADP <=> beta-D-Glucose 6-phosphate + AMP (R09086, EC 2.7.1.147). Catalysed by ADP-dependent glucokinase: ADPGK (107297693).
* alpha-D-Glucose <=> alpha-D-Glucose 6-phosphate. ATP + alpha-D-Glucose <=> ADP + alpha-D-Glucose 6-phosphate (R01786, EC 2.7.1.1, 2.7.1.2). Catalysed by hexokinase: 107283257, 107291532, HK1, HKDC1; glucokinase: GCK.
* (S)-3-Hydroxybutanoyl-CoA <=> Acetoacetyl-CoA. (S)-3-Hydroxybutanoyl-CoA + NAD+ <=> Acetoacetyl-CoA + NADH + H+ (R01975, EC 1.1.1.35). Catalysed by 3-hydroxyacyl-CoA dehydrogenase: HADH (107282826); enoyl-CoA hydratase / 3-hydroxyacyl-CoA dehydrogenase / 3,2-trans-enoyl-CoA isomerase: EHHADH (107285887).
* 2-Hexaprenyl-3-methyl-5-hydroxy-6-methoxy-1,4-benzoquinone <=> Ubiquinone-6. 2-Hexaprenyl-3-methyl-5-hydroxy-6-methoxy-1,4-benzoquinone + S-Adenosyl-L-methionine <=> Ubiquinone-6 + S-Adenosyl-L-homocysteine (R02175, EC 2.1.1.64). Catalysed by polyprenyldihydroxybenzoate methyltransferase / 3-demethylubiquinol 3-O-methyltransferase: 107291197.
* Bilirubin <=> Bilirubin beta-diglucuronide. 2 UDP-glucuronate + Bilirubin <=> 2 UDP + Bilirubin beta-diglucuronide (R02389, EC 2.4.1.17). Catalysed by glucuronosyltransferase: 107286748, UGT1A1 (107294035).
* Bilirubin beta-diglucuronide <=> D-Urobilinogen. Bilirubin beta-diglucuronide + 2 H2O + 3 Reduced acceptor <=> D-Urobilinogen + 2 D-Glucuronate + 3 Acceptor (R04979, EC 3.2.1.31). Catalysed by beta-glucuronidase: GUSB (107287132).
* Bilirubin <=> Biliverdin. Bilirubin + NAD+ <=> Biliverdin + NADH + H+ (R02391, EC 1.3.1.24). Catalysed by biliverdin reductase: BLVRA (107285970); biliverdin reductase / flavin reductase: BLVRB (107285666).
* Bilirubin <=> Biliverdin. Bilirubin + NADP+ <=> Biliverdin + NADPH + H+ (R02393, EC 1.3.1.24). Catalysed by biliverdin reductase: BLVRA; biliverdin reductase / flavin reductase: BLVRB.
* Prunasin <=> Mandelonitrile. Prunasin + H2O <=> Mandelonitrile + D-Glucose (R02558, EC 3.2.1.21). Catalysed by beta-glucosidase: 107300101; beta-glucosidase: LCTL.
* Long-chain acyl-CoA <=> Long-chain fatty acid. Long-chain acyl-CoA + H2O <=> Long-chain fatty acid + CoA (R09450, EC 3.1.2.2). Catalysed by acyl-coenzyme A thioesterase 1/2/4: 107287424, 107290100, 107290103; acyl-coenzyme A thioesterase 7: ACOT7 (107284665).
* Long-chain acyl-CoA <=> Long-chain alcohol. Long-chain acyl-CoA + 2 NADPH + 2 H+ <=> Long-chain alcohol + 2 NADP+ + CoA (R10104, EC 1.2.1.84). Catalysed by alcohol-forming fatty acyl-CoA reductase: FAR1 (107291089), 107296510.
* Prunasin <=> Amygdalin. Prunasin + D-Glucose <=> Amygdalin + H2O (R02985, EC 3.2.1.21). Catalysed by beta-glucosidase: 107300101; beta-glucosidase: LCTL.
* (S)-3-Hydroxybutanoyl-CoA <=> Crotonoyl-CoA. (S)-3-Hydroxybutanoyl-CoA <=> Crotonoyl-CoA + H2O (R03026, EC 4.2.1.17). Catalysed by enoyl-CoA hydratase: ECHS1 (107288287); enoyl-CoA hydratase / 3-hydroxyacyl-CoA dehydrogenase / 3,2-trans-enoyl-CoA isomerase: EHHADH; enoyl-CoA hydratase / long-chain 3-hydroxyacyl-CoA dehydrogenase: HADHA (107291031), 107300505.
* (S)-2-Methylbutanoyl-CoA <=> 2-Methylbut-2-enoyl-CoA. (S)-2-Methylbutanoyl-CoA + Acceptor <=> 2-Methylbut-2-enoyl-CoA + Reduced acceptor (R03172, EC 1.3.8.1, 1.3.8.5, 1.3.8.7). Catalysed by butyryl-CoA dehydrogenase: ACADS; acyl-CoA dehydrogenase: ACADM; short-chain 2-methylacyl-CoA dehydrogenase: ACADSB.
* Links (S)-2-Methylbutanoyl-CoA and CoA. (S)-2-Methylbutanoyl-CoA + Enzyme N6-(dihydrolipoyl)lysine <=> CoA + [Dihydrolipoyllysine-residue (2-methylpropanoyl)transferase] S-(2-methylbutanoyl)dihydrolipoyllysine (R03174, EC 2.3.1.168). Catalysed by 2-oxoisovalerate dehydrogenase E2 component (dihydrolipoyl transacylase): DBT (107302494).
* Lathosterol <=> 5alpha-Cholest-8-en-3beta-ol (R03353, EC 5.3.3.5). Catalysed by cholestenol Delta-isomerase: 107291933, 107292005, 107300059.
* 5-Phosphoribosylamine <=> 5'-Phosphoribosylglycinamide. ATP + 5-Phosphoribosylamine + Glycine <=> ADP + Orthophosphate + 5'-Phosphoribosylglycinamide (R04144, EC 6.3.4.13). Catalysed by phosphoribosylamine--glycine ligase / phosphoribosylglycinamide formyltransferase / phosphoribosylformylglycinamidine cyclo-ligase: 107290481.
* 5'-Phosphoribosylglycinamide <=> 5'-Phosphoribosyl-N-formylglycinamide. 10-Formyltetrahydrofolate + 5'-Phosphoribosylglycinamide <=> Tetrahydrofolate + 5'-Phosphoribosyl-N-formylglycinamide (R04325, EC 2.1.2.2). Catalysed by phosphoribosylamine--glycine ligase / phosphoribosylglycinamide formyltransferase / phosphoribosylformylglycinamidine cyclo-ligase: 107290481.
* 5'-Phosphoribosyl-N-formylglycinamide <=> 2-(Formamido)-N1-(5'-phosphoribosyl)acetamidine. ATP + 5'-Phosphoribosyl-N-formylglycinamide + L-Glutamine + H2O <=> ADP + Orthophosphate + 2-(Formamido)-N1-(5'-phosphoribosyl)acetamidine + L-Glutamate (R04463, EC 6.3.5.3). Catalysed by phosphoribosylformylglycinamidine synthase: PFAS (107298955).
* 2-(Formamido)-N1-(5'-phosphoribosyl)acetamidine <=> Aminoimidazole ribotide. ATP + 2-(Formamido)-N1-(5'-phosphoribosyl)acetamidine <=> ADP + Orthophosphate + Aminoimidazole ribotide (R04208, EC 6.3.3.1). Catalysed by phosphoribosylamine--glycine ligase / phosphoribosylglycinamide formyltransferase / phosphoribosylformylglycinamidine cyclo-ligase: 107290481.
* 1-(5-Phospho-D-ribosyl)-5-amino-4-imidazolecarboxylate <=> Aminoimidazole ribotide. 1-(5-Phospho-D-ribosyl)-5-amino-4-imidazolecarboxylate <=> Aminoimidazole ribotide + CO2 (R04209, EC 4.1.1.21). Catalysed by phosphoribosylaminoimidazole carboxylase / phosphoribosylaminoimidazole-succinocarboxamide synthase: PAICS (107297224).
* 1-(5-Phospho-D-ribosyl)-5-amino-4-imidazolecarboxylate <=> 1-(5'-Phosphoribosyl)-5-amino-4-(N-succinocarboxamide)-imidazole. ATP + 1-(5-Phospho-D-ribosyl)-5-amino-4-imidazolecarboxylate + L-Aspartate <=> ADP + Orthophosphate + 1-(5'-Phosphoribosyl)-5-amino-4-(N-succinocarboxamide)-imidazole (R04591, EC 6.3.2.6). Catalysed by phosphoribosylaminoimidazole carboxylase / phosphoribosylaminoimidazole-succinocarboxamide synthase: PAICS.
* 1-(5'-Phosphoribosyl)-5-amino-4-(N-succinocarboxamide)-imidazole <=> 1-(5'-Phosphoribosyl)-5-amino-4-imidazolecarboxamide. 1-(5'-Phosphoribosyl)-5-amino-4-(N-succinocarboxamide)-imidazole <=> Fumarate + 1-(5'-Phosphoribosyl)-5-amino-4-imidazolecarboxamide (R04559, EC 4.3.2.2). Catalysed by adenylosuccinate lyase: ADSL (107285406).
* 1-(5'-Phosphoribosyl)-5-amino-4-imidazolecarboxamide <=> 1-(5'-Phosphoribosyl)-5-formamido-4-imidazolecarboxamide. 10-Formyltetrahydrofolate + 1-(5'-Phosphoribosyl)-5-amino-4-imidazolecarboxamide <=> Tetrahydrofolate + 1-(5'-Phosphoribosyl)-5-formamido-4-imidazolecarboxamide (R04560, EC 2.1.2.3). Catalysed by phosphoribosylaminoimidazolecarboxamide formyltransferase / IMP cyclohydrolase: ATIC.
* (2S,3S)-3-Hydroxy-2-methylbutanoyl-CoA <=> 2-Methylacetoacetyl-CoA. (2S,3S)-3-Hydroxy-2-methylbutanoyl-CoA + NAD+ <=> 2-Methylacetoacetyl-CoA + NADH + H+ (R04203, EC 1.1.1.178, 1.1.1.35). Catalysed by 3-hydroxyacyl-CoA dehydrogenase: HADH; enoyl-CoA hydratase / 3-hydroxyacyl-CoA dehydrogenase / 3,2-trans-enoyl-CoA isomerase: EHHADH; 3-hydroxyacyl-CoA dehydrogenase / 3-hydroxy-2-methylbutyryl-CoA dehydrogenase: HSD17B10 (107284213).
* (2S,3S)-3-Hydroxy-2-methylbutanoyl-CoA <=> 2-Methylbut-2-enoyl-CoA. (2S,3S)-3-Hydroxy-2-methylbutanoyl-CoA <=> 2-Methylbut-2-enoyl-CoA + H2O (R04204, EC 4.2.1.17). Catalysed by enoyl-CoA hydratase: ECHS1; enoyl-CoA hydratase / 3-hydroxyacyl-CoA dehydrogenase / 3,2-trans-enoyl-CoA isomerase: EHHADH; enoyl-CoA hydratase / long-chain 3-hydroxyacyl-CoA dehydrogenase: HADHA, 107300505.
* Lathosterol <=> 7-Dehydrocholesterol. Lathosterol + 2 Ferrocytochrome b5 + Oxygen + 2 H+ <=> 7-Dehydrocholesterol + 2 Ferricytochrome b5 + 2 H2O (R07215, EC 1.14.19.20). Catalysed by Delta7-sterol 5-desaturase: SC5D.
* 1,7-Dimethylxanthine <=> 5-Acetylamino-6-formylamino-3-methyluracil (R07940, EC 2.3.1.5). Catalysed by arylamine N-acetyltransferase: 107287706.
* 1,7-Dimethylxanthine <=> 1,7-Dimethyluric acid. 1,7-Dimethylxanthine + Oxygen + H2O <=> 1,7-Dimethyluric acid + Hydrogen peroxide (R07977, EC 1.17.3.2). Catalysed by xanthine dehydrogenase/oxidase: XDH (107297206).
* alpha-D-Glucose <=> alpha-D-Glucose 6-phosphate. alpha-D-Glucose + ADP <=> alpha-D-Glucose 6-phosphate + AMP (R09085, EC 2.7.1.147). Catalysed by ADP-dependent glucokinase: ADPGK.
* Very-long-chain (3R)-3-hydroxyacyl-CoA <=> Very-long-chain 3-oxoacyl-CoA. Very-long-chain (3R)-3-hydroxyacyl-CoA + NADP+ <=> Very-long-chain 3-oxoacyl-CoA + NADPH + H+ (R10826, EC 1.1.1.330). Catalysed by 17beta-estradiol 17-dehydrogenase / very-long-chain 3-oxoacyl-CoA reductase: HSD17B12 (107289668).
* Very-long-chain (3R)-3-hydroxyacyl-CoA <=> Very-long-chain trans-2,3-dehydroacyl-CoA. Very-long-chain (3R)-3-hydroxyacyl-CoA <=> Very-long-chain trans-2,3-dehydroacyl-CoA + H2O (R10827, EC 4.2.1.134). Catalysed by very-long-chain (3R)-3-hydroxyacyl-CoA dehydratase: HACD1 (107283329), HACD2 (107288930), HACD3 (107290593), HACD4 (107293821).
* Very-long-chain trans-2,3-dehydroacyl-CoA <=> Very-long-chain acyl-CoA. Very-long-chain acyl-CoA + NADP+ <=> Very-long-chain trans-2,3-dehydroacyl-CoA + NADPH + H+ (R10828, EC 1.3.1.93). Catalysed by very-long-chain enoyl-CoA reductase: TECR (107292471), 107295608.
* UDP-glucose <=> D-Glucose 1-phosphate. UDP-glucose + H2O <=> UMP + D-Glucose 1-phosphate (R00287, EC 3.6.1.9). Catalysed by ectonucleotide pyrophosphatase/phosphodiesterase family member 1/3: ENPP3 (107290870), 107302637.
* UDP-glucose <=> D-Glucose 1-phosphate. UTP + D-Glucose 1-phosphate <=> Diphosphate + UDP-glucose (R00289, EC 2.7.7.9). Catalysed by UTP--glucose-1-phosphate uridylyltransferase: UGP2 (107284295).
* UDP-glucose <=> Amylose. UDP-glucose + Amylose <=> UDP + Amylose (R00292, EC 2.4.1.11). Catalysed by glycogen synthase: 107282498, 107295836, GYS2 (107297853); glycogenin: GYG1 (107284830).
* D-Fructose <=> D-Fructose 6-phosphate. ATP + D-Fructose <=> ADP + D-Fructose 6-phosphate (R00760, EC 2.7.1.1). Catalysed by hexokinase: 107283257, 107291532, HK1, HKDC1.
* Sucrose <=> D-Fructose. Sucrose + H2O <=> D-Fructose + D-Glucose (R00801, EC 3.2.1.20). Catalysed by maltase-glucoamylase: 107292946; lysosomal alpha-glucosidase: GAA (107288787), 107290641; neutral alpha-glucosidase C: GANC (107295758).
* (S)-3-Methyl-2-oxopentanoic acid + Enzyme N6-(lipoyl)lysine <=> [Dihydrolipoyllysine-residue (2-methylpropanoyl)transferase] S-(2-methylbutanoyl)dihydrolipoyllysine + CO2 (R04225, EC 1.2.4.4). Catalysed by 2-oxoisovalerate dehydrogenase E1 component subunit alpha: BCKDHA (107295271); 2-oxoisovalerate dehydrogenase E1 component subunit beta: BCKDHB (107288223).
* Episterol + 2 Ferrocytochrome b5 + Oxygen + 2 H+ <=> 5,7,24(28)-Ergostatrienol + 2 Ferricytochrome b5 + 2 H2O (R07505). Catalysed by Delta7-sterol 5-desaturase: SC5D.
* Enzyme N6-(dihydrolipoyl)lysine + NAD+ <=> Enzyme N6-(lipoyl)lysine + NADH + H+ (R07618, EC 1.8.1.4). Catalysed by dihydrolipoyl dehydrogenase: DLD.

[Other genes on the map]
* PDHX (107290424): dihydrolipoamide dehydrogenase-binding protein of pyruvate dehydrogenase complex [K13997]
* BPNT2 (107300554): inositol monophosphatase 3 [K15759; EC 3.1.3.7]

[Modules complete in this genome]
* C10-C20 isoprenoid biosynthesis, non-plant eukaryotes (M00367)
* C5 isoprenoid biosynthesis, mevalonate pathway (M00095)
* Heme biosynthesis, animals and fungi, glycine => heme (M00868)
